Glycerophospholipid metabolism in Salinispora tropica (strain ATCC BAA-916 / DSM 44818 / CNB-440)
Subsystem of Path2Models BMID000000141604, a genome-scale metabolic model of Salinispora tropica (strain ATCC BAA-916 / DSM 44818 / CNB-440). It holds 15 reactions and 22 genes.
The model assigns no subsystems; reactions are grouped by the KEGG pathway of their KEGG reaction, so a group may be only a fragment of its pathway. Arrows are two-way because the pipeline did not curate directions.

1. CDP-diacylglycerol:L-serine 3-phosphatidyltransferase (MNXR58187_i), EC 2.7.8.8
   H(+) + CMP + 3-sn-phosphatidyl-L-serine ⇌ a CDP-diacylglycerol + L-serine  (intracellular)
   Genes: STROP_RS19260

2. CTP:phosphatidate cytidyltransferase (MNXR5890_i), EC 2.7.7.41
   H(+) + diphosphate(3-) + a CDP-diacylglycerol ⇌ H(+) + a 1,2-diacylglycerol-3-phosphate + CTP(3-)  (intracellular)
   Genes: STROP_RS06690 or MetaCyc_GI49_1350_MONOMER

3. acyl-CoA:1-acyl-sn-glycerol-3-phosphate 2-O-acyltransferase (MNXR7806_i), EC 2.3.1.51
   a 1,2-diacylglycerol-3-phosphate + CoA ⇌ 1-acyl-sn-glycerol 3-phosphate + acyl-CoA  (intracellular)
   Genes: STROP_RS17500

4. acyl-CoA:sn-glycerol-3-phosphate 1-O-acyltransferase (MNXR6027_i), EC 2.3.1.15
   CoA + 1-acyl-sn-glycerol 3-phosphate ⇌ acyl-CoA + sn-glycerol 3-phosphate(2-)  (intracellular)
   Genes: STROP_RS06490

5. sn-Glycero-3-phosphoethanolamine glycerophosphohydrolase (MNXR2803_i), EC 3.1.4.2, 3.1.4.46
   H2O + sn-glycero-3-phosphoethanolamine zwitterion ⇌ H(+) + ethanolamine + sn-glycerol 3-phosphate(2-)  (intracellular)
   Genes: STROP_RS10345 or STROP_RS11770 or STROP_RS14800 or STROP_RS22780

6. L-1-phosphatidylethanolamine:L-serine phosphatidyltransferase (MNXR57369_i), EC 2.7.8.29
   ethanolamine + 3-sn-phosphatidyl-L-serine ⇌ sn-glycero-3-phosphoethanolamine zwitterion + L-serine  (intracellular)
   Genes: STROP_RS19255

7. Phsophatidyl-L-serine carboxy-lyase (MNXR56304_i), EC 4.1.1.65
   H(+) + 3-sn-phosphatidyl-L-serine ⇌ CO(2) + sn-glycero-3-phosphoethanolamine zwitterion  (intracellular)
   Genes: STROP_RS19255 or MetaCyc_GI49_3877_MONOMER

8. sn-Glycerol-3-phosphate:NAD+ 2-oxidoreductase (MNXR2438_i), EC 1.1.1.261, 1.1.1.8, 1.1.1.94
   H(+) + NADH(2-) + glycerone phosphate ⇌ sn-glycerol 3-phosphate(2-) + NAD(+)  (intracellular)
   Genes: STROP_RS06390

9. sn-Glycerol-3-phosphate:NADP+ 2-oxidoreductase (MNXR2439_i), EC 1.1.1.261, 1.1.1.94
   H(+) + NADPH + glycerone phosphate ⇌ NADP(+) + sn-glycerol 3-phosphate(2-)  (intracellular)
   Genes: STROP_RS06390 or MetaCyc_GI49_1290_MONOMER

10. sn-Glycerol-3-phosphate:(acceptor) 2-oxidoreductase (MNXR55514_i), EC 1.1.5.3, 1.1.99.5
   H(+) + sn-glycerol 3-phosphate(2-) + FAD ⇌ H(+) + FADH2 + glycerone phosphate  (intracellular)
   Genes: STROP_RS01390 or STROP_RS02490 or STROP_RS12960

11. sn-Glycerol-1-phosphate:NADP 2-oxidoreductase (MNXR6571_i), EC 1.1.1.261
   H(+) + NADPH + glycerone phosphate ⇌ sn-glycerol 1-phosphate(2-) + NADP(+)  (intracellular)
   Genes: MetaCyc_GI49_4549_MONOMER

12. Geranylgeranyl diphosphate:sn-glyceryl phosphate geranylgeranyltransferase (MNXR57044_i), EC 2.5.1.41
   diphosphate(3-) + sn-3-O-(geranylgeranyl)glycerol 1-phosphate(2-) ⇌ sn-glycerol 1-phosphate(2-) + Geranylgeranyl diphosphate  (intracellular)
   Genes: MetaCyc_GI49_4146_MONOMER

13. sn-Glycero-3-phosphocholine glycerophosphohydrolase (MNXR2802_i), EC 3.1.4.2, 3.1.4.46
   H2O + L-alpha-glycerophosphocholine ⇌ H(+) + sn-glycerol 3-phosphate(2-) + choline  (intracellular)
   Genes: STROP_RS10345 or STROP_RS11770 or STROP_RS14800 or STROP_RS22780

14. CDP-diacylglycerol:sn-glycerol-3-phosphate 3-phosphatidyltransferase (MNXR1099_i), EC 2.7.8.5
   H(+) + CMP + 3-(3-sn-phosphatidyl)-sn-glycerol 1-phosphate ⇌ a CDP-diacylglycerol + sn-glycerol 3-phosphate(2-)  (intracellular)
   Genes: pgsA or pgsA or clsA

15. ATP:1,2-diacylglycerol 3-phosphotransferase (MNXR1417_i), EC 2.7.1.107
   H(+) + a 1,2-diacylglycerol-3-phosphate + ADP ⇌ ATP + 1,2-diacyl-sn-glycerol  (intracellular)
   Genes: MetaCyc_GI49_2288_MONOMER or MetaCyc_GI49_3747_MONOMER

Genes: STROP_RS19260, STROP_RS17500, STROP_RS06490, STROP_RS10345, STROP_RS11770, STROP_RS14800, STROP_RS22780, STROP_RS06390, MetaCyc_GI49_1290_MONOMER, STROP_RS01390, STROP_RS02490, STROP_RS12960, STROP_RS06690, MetaCyc_GI49_1350_MONOMER, STROP_RS19255, MetaCyc_GI49_3877_MONOMER, pgsA, clsA, MetaCyc_GI49_4549_MONOMER, MetaCyc_GI49_4146_MONOMER, MetaCyc_GI49_2288_MONOMER, MetaCyc_GI49_3747_MONOMER